Clostridium_39 (cgj-tang/MAMBO_MCMC_run): Nicotinate and nicotinamide metabolism
Organism: Clostridium ljungdahlii
14 reactions and 15 genes.
The model file names no subsystems; reactions are grouped by the subsystem or pathway that their identifiers have in BiGG, VMH, KEGG or MetaCyc, so a group may be only a fragment of its pathway.

reaction | equation | compartment | EC | gene rule | PMID
N-Ribosylnicotinamide:orthophosphate ribosyltransferase | Phosphate + N-Ribosylnicotinamide <=> H+ + Nicotinamide + Ribose 1-phosphate | cytosol_0 | 2.4.2.1 | (fig|1538.8.peg.2065) or (fig|1538.8.peg.2065) | -
Nicotinamide amidohydrolase | H2O + Nicotinamide => NH3 + Niacin | cytosol_0 | 3.5.1.19, 3.5.1.4 | fig|1538.8.peg.2317 | -
Nicotinate D-ribonucleoside:orthophosphate ribosyltransferase | Phosphate + Nicotinate D-ribonucleoside <=> H+ + Niacin + Ribose 1-phosphate | cytosol_0 | 2.4.2.1 | fig|1538.8.peg.2065 | -
Nicotinate D ribonucleotide diphosphate phosphoribosyltransferase | PPi + Nicotinate ribonucleotide <=> PRPP + Niacin | cytosol_0 | 2.4.2.11 | fig|1538.8.peg.1312 | -
Nicotinate nucleotide pyrophosphate phosphoribosyltransferase carboxylating | H+ + PRPP + Quinolinate => CO2 + PPi + Nicotinate ribonucleotide | cytosol_0 | 2.4.2.19 | (fig|1538.8.peg.2446) or (fig|1538.8.peg.1487) | -
ATP:nicotinamide-nucleotide adenylyltransferase | ATP + Nicotinate ribonucleotide <=> PPi + Deamido-NAD | cytosol_0 | 2.7.7.1, 2.7.7.18 | (fig|1538.8.peg.705) or ((fig|1538.8.peg.532) or (fig|1538.8.peg.510) or (fig|1538.8.peg.176)) or (fig|1538.8.peg.705) | -
Deamido-NAD+:L-glutamine amido-ligase (AMP-forming) | H2O + ATP + L-Glutamine + Deamido-NAD => NAD + PPi + AMP + L-Glutamate + 2 H+ | cytosol_0 | 6.3.5.1 | fig|1538.8.peg.657 | -
deamido NAD ammonia ligase AMP forming | ATP + NH3 + Deamido-NAD => NAD + PPi + AMP + 2 H+ | cytosol_0 | 6.3.1.5, 6.3.5.1 | fig|1538.8.peg.657 | -
ATP:N-ribosylnicotinamide 5'-phosphotransferase | ATP + N-Ribosylnicotinamide <=> ADP + H+ + Nicotinamide ribonucleotide | cytosol_0 | 2.7.1.22 | fig|1538.8.peg.1288 | -
ATP:nicotinamide-nucleotide adenylyltransferase | ATP + Nicotinamide ribonucleotide <=> NAD + PPi | cytosol_0 | 2.7.7.1, 2.7.7.18 | ((fig|1538.8.peg.532) or (fig|1538.8.peg.510) or (fig|1538.8.peg.176)) or (fig|1538.8.peg.705) | -
ATP:NAD+ 2'-phosphotransferase | ATP + NAD <=> NADP + ADP + H+ | cytosol_0 | 2.7.1.23 | fig|1538.8.peg.1087 | -
2,6-dihydroxypseudooxynicotinehydrolase | H2O + 2,6-Dihydroxypseudooxynicotine <=> H+ + 2,6-Dihydroxypyridine + 4-Methylaminobutyrate | cytosol_0 | 3.7.1.-, 3.7.1.19 | fig|1538.8.peg.3224 | -
L aspartate oxygen oxidoreductase | O2 + L-Aspartate => H2O2 + H+ + Iminoaspartate | cytosol_0 | 1.4.3.16 | fig|1538.8.peg.2447 | -
glycerone phosphate iminosuccinate alkyltransferase cyclizing | Glycerone-phosphate + Iminoaspartate => 2 H2O + Phosphate + Quinolinate | cytosol_0 | 2.5.1.72 | fig|1538.8.peg.2448 | -